S-methyl-5'-thioadenosine degradation IV in an organism or community that the file does not name
Subsystem of GCA_000828055.2 (dienerlab/2026_strain_course), a genome-scale metabolic model of an organism or community that the file does not name. It holds 4 reactions and 1 gene.

1. S-Adenosyl-L-homocysteine homocysteinylribohydrolase, EC 3.2.2.9
   H2O + S-Adenosyl-homocysteine <-> Adenine + S-Ribosylhomocysteine  (cytosol)
   Genes: CP010523_2_4199

2. Methylthioadenosine methylthioribohydrolase, EC 3.2.2.9
   H2O + 5-Methylthioadenosine <-> Adenine + 5-Methylthio-D-ribose  (cytosol)
   Genes: CP010523_2_4199

3. 5'-deoxyadenosine nuclosidase, EC 3.2.2.9
   H2O + 5'-Deoxyadenosine <-> Adenine + 5'-deoxyribose  (cytosol)
   Genes: CP010523_2_4199

4. 5'-deoxyadenosine nuclosidase, EC 3.2.2.9
   H2O + 5'-Deoxyadenosine <-> Adenine + 5-Deoxy-D-ribose  (cytosol)
   Genes: CP010523_2_4199